Path2Models BMID000000142010: Insect hormone biosynthesis
Organism: Rhizobium etli (strain CIAT 652)
1 reaction.
The model assigns no subsystems; reactions are grouped by the KEGG pathway of their KEGG reaction, so a group may be only a fragment of its pathway. Arrows are two-way because the pipeline did not curate directions.

1. 2-trans,6-trans-farnesol:NADP+ 1-oxidoreductase (MNXR7098_i), EC 1.1.1.216
   H(+) + (2E,6E)-farnesal + NADPH <-> (2E,6E)-farnesol + NADP(+)  (intracellular)